Cardiolipin Biosynthesis CL(11:0/a-17:0/18:2(9Z,11Z)/19:0) (SMP0186418)

Organism: Homo sapiens
Category: Metabolite Pathway / Metabolic

Summary
Cardiolipin (CL) is an important component of the inner mitochondrial membrane where it constitutes about 20% of the total lipid composition. It is essential for the optimal function of numerous enzymes that are involved in mitochondrial energy metabolism (Wikipedia). Cardiolipin biosynthesis occurs mainly in the mitochondria, but there also exists an alternative synthesis route for CDP-diacylglycerol that takes place in the endoplasmic reticulum. This second route may supplement this pathway. All membrane-localized enzymes are coloured dark green in the image. First, dihydroxyacetone phosphate (or glycerone phosphate) from glycolysis is used by the cytosolic enzyme glycerol-3-phosphate dehydrogenase [NAD(+)] to synthesize sn-glycerol 3-phosphate. Second, the mitochondrial outer membrane enzyme glycerol-3-phosphate acyltransferase esterifies an acyl-group to the sn-1 position of sn-glycerol 3-phosphate to form 1-acyl-sn-glycerol 3-phosphate (lysophosphatidic acid or LPA). Third, the enzyme 1-acyl-sn-glycerol-3-phosphate acyltransferase converts LPA into phosphatidic acid (PA or 1,2-diacyl-sn-glycerol 3-phosphate) by esterifying an acyl-group to the sn-2 position of the glycerol backbone. PA is then transferred to the inner mitochondrial membrane to continue cardiolipin synthesis. Fourth, magnesium-dependent phosphatidate cytidylyltransferase catalyzes the conversion of PA into CDP-diacylglycerol. Fifth, CDP-diacylglycerol--glycerol-3-phosphate 3-phosphatidyltransferase synthesizes phosphatidylglycerophosphate (PGP). Sixth, phosphatidylglycerophosphatase and protein-tyrosine phosphatase dephosphorylates PGP to form phosphatidylglycerol (PG). Last, cardiolipin synthase catalyzes the synthesis of cardiolipin by transferring a phosphatidyl group from a second CDP-diacylglycerol to PG. It requires a divalent metal cation cofactor.

References
PMID 16678169, PMID 21173190, PMID 22409430, PMID 16460752, PMID 24549054, PMID 7772607, PMID 14702039, PMID 17974005